One subsystem of SRR9220687.asm1 (Gibbons-Lab/2021_microbiome_course_data), a genome-scale metabolic model of an organism or community that the file does not name: 8 reactions and 3 genes.
The model file names no subsystems; reactions are grouped by the subsystem or pathway that their identifiers have in BiGG, VMH, KEGG or MetaCyc, so a group may be only a fragment of its pathway.

reaction | equation | compartment | EC | gene rule | PMID
HMEDS | 2-C-methyl-D-erythritol 2,4-cyclodiphosphate + 2 Reduced ferredoxin → 2 Oxidized ferredoxin + H2O + Hmbpp c | cytosol | - | k141_14_196 | -
HMEDR | 2 H+ + Hmbpp c + NADH → H2O + Isopentenyl diphosphate + NAD+ | cytosol | - | k141_14_109 | -
DCPDPS | Farnesyl diphosphate + 7 Isopentenyl diphosphate → (E,E,E,E,E,E,E,Z,Z) Decaprenyl diphosphate + 7 Diphosphate | cytosol | - | - | -
UDPDPS2 | (E,E,E,E,E,E,E,Z,Z) Decaprenyl diphosphate + Isopentenyl diphosphate + H+ → Diphosphate + Undecaprenyl diphosphate | cytosol | - | k141_14_193 | -
Decaprenyl synthase | Farnesyl diphosphate + 7 Isopentenyl diphosphate → All trans Decaprenyl diphosphate + 7 Diphosphate | cytosol | 2.5.1.91 | k141_14_193 | -
Undecaprenyl-diphosphate synthase | All trans Decaprenyl diphosphate + Isopentenyl diphosphate + H+ → Diphosphate + Undecaprenyl diphosphate | cytosol | - | k141_14_193 | -
IPDPUDCT | Geranylgeranyl diphosphate + 7 Isopentenyl diphosphate + H+ → 7 Diphosphate + Undecaprenyl diphosphate | cytosol | - | k141_14_193 | -
2C-methyl-D-erythritol 2,4 cyclodiphosphate dehydratase | 2-C-methyl-D-erythritol 2,4-cyclodiphosphate + H+ → 1-hydroxy-2-methyl-2-(E)-butenyl 4-diphosphate + H2O | cytosol | - | k141_14_196 | -

Subsystem: Polyprenyl Metabolism